Lysine biosynthesis in Pectobacterium carotovorum subsp. carotovorum PC1
Subsystem of KBase model GCF_000023605.1, a genome-scale metabolic model of Pectobacterium carotovorum subsp. carotovorum PC1. It holds 9 reactions and 7 genes.
The model file names no subsystems; reactions are grouped by the subsystem or pathway that their identifiers have in BiGG, VMH, KEGG or MetaCyc, so a group may be only a fragment of its pathway.

reaction | equation | compartment | EC | gene rule | PMID
rxn03012_c0: rxn03012 | L-2-Amino-6-oxopimelate -> H2O + H+ + tetrahydrodipicolinate | cytosol | 3.5.99.- | - | -
rxn03031_c0: Succinyl-CoA:2,3,4,5-tetrahydropyridine-2,6-dicarboxylate N-succinyltransferase | H2O + Succinyl-CoA + tetrahydrodipicolinate <-> CoA + N-Succinyl-L-2-amino-6-oxopimelate | cytosol | 2.3.1.117 | PC1_RS04685 | -
rxn03087_c0: N-Succinyl-L-2,6-diaminoheptanedioate:2-oxoglutarate amino-transferase | 2-Oxoglutarate + N-Succinyl-L-2,6-diaminopimelate <-> L-Glutamate + N-Succinyl-L-2-amino-6-oxopimelate | cytosol | 2.6.1.17 | PC1_RS19215 | -
rxn01973_c0: N-Succinyl-LL-2,6-diaminoheptanedioate amidohydrolase | H2O + N-Succinyl-L-2,6-diaminopimelate <-> Succinate + LL-2,6-Diaminopimelate | cytosol | 3.5.1.18 | PC1_RS05825 | -
rxn01974_c0: LL-2,6-Diaminoheptanedioate 2-epimerase | LL-2,6-Diaminopimelate <-> meso-2,6-Diaminopimelate | cytosol | 5.1.1.7 | PC1_RS19815 | -
rxn02011_c0: UDP-N-acetylmuramoyl-L-alanyl-D-glutamate:(L)-meso-2,6-diaminoheptanedioate gamma-ligase (ADP-forming) | ATP + meso-2,6-Diaminopimelate + UDP-N-acetylmuramoyl-L-alanyl-D-glutamate -> ADP + Phosphate + H+ + UDP-N-acetylmuramoyl-L-alanyl-D-gamma-glutamyl-meso-2-6-diaminopimelate | cytosol | 6.3.2.13 | PC1_RS17920 | -
rxn03164_c0: UDP-N-acetylmuramoyl-L-alanyl-D-glutamyl-meso-2,6-diaminoheptanedioate:D-alanyl-D-alanine ligase(ADP-forming) | ATP + Ala-Ala + UDP-N-acetylmuramoyl-L-alanyl-D-gamma-glutamyl-meso-2-6-diaminopimelate -> ADP + Phosphate + H+ + UDP-N-acetylmuramoyl-L-alanyl-D-glutamyl-6-carboxy-L-lysyl-D-alanyl- D-alanine | cytosol | 6.3.2.10, 6.3.2.15 | - | -
rxn00313_c0: meso-2,6-diaminoheptanedioate carboxy-lyase (L-lysine-forming) | H+ + meso-2,6-Diaminopimelate -> CO2 + L-Lysine | cytosol | 4.1.1.20 | PC1_RS17370 and PC1_RS19460 | -
rxn02929_c0: 2,3,4,5-Tetrahydrodipicolinate:NADP+ oxidoreductase | NADPH + H+ + Dihydrodipicolinate -> NADP + tetrahydrodipicolinate | cytosol | 1.3.1.26 | - | -